One subsystem of 78344.0 (lanl/friendlyNets), a genome-scale metabolic model of Bifidobacterium pullorum subsp. gallinarum: 5 reactions and 2 genes.
The model file names no subsystems; reactions are grouped by the subsystem or pathway that their identifiers have in BiGG, VMH, KEGG or MetaCyc, so a group may be only a fragment of its pathway.

- Glycerophosphocholine + H2O -> Choline + H+ + Glycerol-3-phosphate in the cytosol. sn-Glycero-3-phosphocholine glycerophosphohydrolase (EC 3.1.4.2, 3.1.4.46), encoded by WP_129236747.1.
- NADP + Glycerol-3-phosphate <-> Glycerone-phosphate + NADPH + H+ in the cytosol. sn-Glycerol-3-phosphate:NADP+ 2-oxidoreductase (EC 1.1.1.94), encoded by WP_129236763.1.
- NAD + Glycerol-3-phosphate <-> NADH + H+ + Glycerone-phosphate in the cytosol. sn-Glycerol-3-phosphate:NAD+ 2-oxidoreductase (EC 1.1.1.8, 1.1.1.94), encoded by WP_129236763.1.
- CTP + Glycerol-3-phosphate -> PPi + CDPglycerol in the cytosol. CTP:sn-glycerol-3-phosphate cytidylyltransferase (EC 2.7.7.39), no gene assigned.
- H2O + Glycerophosphoethanolamine -> Aminoethanol + H+ + Glycerol-3-phosphate in the cytosol. sn-Glycero-3-phosphoethanolamine glycerophosphohydrolase (EC 3.1.4.2, 3.1.4.46), encoded by WP_129236747.1.

Subsystem: Glycerophospholipid metabolism